AGORA2 Comamonas testosteroni KF 1: Others
Organism: Comamonas testosteroni KF 1
3 reactions and 5 genes.

- Nicotinamide adenine dinucleotide phosphate + Protein dithiol ⇌ proton + Nicotinamide adenine dinucleotide phosphate - reduced + Protein disulfide in the cytosol. NADPH protein-disulfide oxidoreductase, encoded by CTESDRAFT_RS04570.
- Ubiquinone-8 + Tricarballylate → cis-Aconitate + Ubiquinol-8 in the cytosol. Tricarballylate oxidase, encoded by CTESDRAFT_RS26020 and CTESDRAFT_RS26025.
- Water + Peptide-L-methionine + Oxidized thioredoxin ⇌ Peptide-L-methionine (R)-S-oxide + Reduced thioredoxin in the cytosol. Peptide-methionine thioredoxin-disulfide S-oxidoreductase, encoded by CTESDRAFT_RS08210 or CTESDRAFT_RS09645.

Genes: CTESDRAFT_RS04570, CTESDRAFT_RS26020, CTESDRAFT_RS26025, CTESDRAFT_RS08210, CTESDRAFT_RS09645